One subsystem of NP_bin_45_pep (JianfengLiu1/Biohydrogen_GEMs_iMeta), a genome-scale metabolic model of an organism or community that the file does not name: 14 reactions and 10 genes.
The model file names no subsystems; reactions are grouped by the subsystem or pathway that their identifiers have in BiGG, VMH, KEGG or MetaCyc, so a group may be only a fragment of its pathway.

1. Homoserine O trans acetylase, EC 2.3.1.31
   Acetyl-CoA + L-Homoserine → O Acetyl L homoserine + CoA  (cytosol)
   Genes: NP_bin_45_GM000456

2. O-succinylhomoserine lyase (H2S), EC 2.5.1.-, 2.5.1.48
   Hydrogen sulfide + O-Succinyl-L-homoserine ⇌ H+ + L-Homocysteine + Succinate  (cytosol)

3. Adenosylhomocysteinase, EC 3.3.1.1
   S-Adenosyl-L-homocysteine + H2O ⇌ Adenosine + L-Homocysteine  (cytosol)
   Genes: NP_bin_45_GM000726

4. Cystathionine beta synthase, EC 4.2.1.22
   L-Homocysteine + L-Serine → L-Cystathionine + H2O  (cytosol)
   Genes: NP_bin_45_GM000237

5. Cystathionine g lyase, EC 4.4.1.1
   L-Cystathionine + H2O → 2-Oxobutanoate + L-Cysteine + Ammonium  (cytosol)

6. O-succinylhomoserine lyase (L-cysteine), EC 2.5.1.48
   L-Cysteine + O-Succinyl-L-homoserine → L-Cystathionine + H+ + Succinate  (cytosol)
   Genes: NP_bin_45_GM000786

7. Homocysteine S-methyltransferase, EC 2.1.1.10
   S-Adenosyl-L-methionine + L-Homocysteine → S-Adenosyl-L-homocysteine + H+ + L-Methionine  (cytosol)
   Genes: NP_bin_45_GM000002

8. Methionine adenosyltransferase, EC 2.5.1.6
   ATP + H2O + L-Methionine → S-Adenosyl-L-methionine + Phosphate + Diphosphate  (cytosol)
   Genes: NP_bin_45_GM000764

9. Methionine oxidation (spontaneous)
   Hydrogen peroxide + L-Methionine → H2O + L-Methionine Sulfoxide  (cytosol)
   Genes: none (spontaneous)

10. L-methionine-S-oxide reductase, EC 1.8.4.13, 1.8.4.14
   L-Methionine Sulfoxide + Reduced thioredoxin → H2O + L-Methionine + Oxidized thioredoxin  (cytosol)
   Genes: NP_bin_45_GM000787 or NP_bin_45_GM001434 or (NP_bin_45_GM000787 and NP_bin_45_GM001434)

11. Methionine oxidation 2 (spontaneous)
   Hydrogen peroxide + L-Methionine → H2O + L-methionine-R-sulfoxide  (cytosol)
   Genes: none (spontaneous)

12. L-methionine-R-sulfoxide reductase, EC 1.8.4.14
   L-methionine-R-sulfoxide + Reduced thioredoxin → H2O + L-Methionine + Oxidized thioredoxin  (cytosol)
   Genes: NP_bin_45_GM000615 or NP_bin_45_GM000787 or NP_bin_45_GM001434

13. Methionine synthase, EC 2.1.1.13
   5-Methyltetrahydrofolate + L-Homocysteine → H+ + L-Methionine + 5,6,7,8-Tetrahydrofolate  (cytosol)
   Genes: NP_bin_45_GM000387

14. O succinylhomoserine lyase  elimination   reversible, EC 2.5.1.48, 4.2.99.9
   H2O + O-Succinyl-L-homoserine → 2-Oxobutanoate + H+ + Ammonium + Succinate  (cytosol)
   Genes: NP_bin_45_GM000786

Genes: NP_bin_45_GM000726, NP_bin_45_GM000237, NP_bin_45_GM000002, NP_bin_45_GM000456, NP_bin_45_GM000764, NP_bin_45_GM000387, NP_bin_45_GM000787, NP_bin_45_GM001434, NP_bin_45_GM000615, NP_bin_45_GM000786

Subsystem: Methionine Metabolism